One subsystem of Post-synaptic neuron GSMM (SchroederLabWSU/ecMMU1868-TPS), a genome-scale metabolic model of Mus musculus: 74 reactions and 29 genes.

1. Aminoacetone:oxygen oxidoreductase(deaminating)(flavin-containing), EC 1.4.3.21, 1.4.3.4, 1.4.3.6
   Ammonioacetone + H2O + Oxygen + 10.3048 prot_A2A4I8 → Hydrogen Peroxide + Methylglyoxal + Ammonium  (cytoplasm)
   Genes: Aoc3

2. Choline dehydrogenase, EC 1.1.1.1
   Choline + NAD+ + 0.113939 prot_Q8BJ64 → Betaine Aldehyde + H+ + NADH  (cytoplasm)
   Genes: Chdh

3. Betaine-aldehyde dehydrogenase, EC 1.2.1.8
   Betaine Aldehyde + H2O + NAD+ + 0.340354 prot_E9Q1G1 → Glycine Betaine + 2 H+ + NADH  (cytoplasm)
   Genes: Aldh7a1

4. Betaine-aldehyde dehydrogenase (reversible), EC 1.2.1.8
   Glycine Betaine + 2 H+ + NADH + 0.0135648 prot_E9Q1G1 → Betaine Aldehyde + H2O + NAD+  (cytoplasm)
   Genes: Aldh7a1

5. Betaine-aldehyde dehydrogenase, EC 1.2.1.8
   Betaine Aldehyde + H2O + NADP+ + 0.340354 prot_E9Q1G1 → Glycine Betaine + 2 H+ + NADPH  (cytoplasm)
   Genes: Aldh7a1

6. Betaine-aldehyde dehydrogenase (reversible), EC 1.2.1.8
   Glycine Betaine + 2 H+ + NADPH + 0.0135648 prot_E9Q1G1 → Betaine Aldehyde + H2O + NADP+  (cytoplasm)
   Genes: Aldh7a1

7. Betaine-homocysteine S-methyltransferase, EC 2.1.1.5
   Glycine Betaine + L-Homocysteine + 29.1462 prot_Q91WS4 → N,N-Dimethylglycine + L-Methionine  (cytoplasm)
   Genes: Bhmt2

8. N, N-Dimethylglycine:Electron-Transfer Flavoprotein Oxidoreductase (Demethylating) (reversible)
   N,N-Dimethylglycine + H2O + NADP+ + 0.0297464 prot_D3Z443 → Formaldehyde + H+ + NADPH + Sarcosine  (cytoplasm)
   Genes: Pdpr

9. N, N-Dimethylglycine:Electron-Transfer Flavoprotein Oxidoreductase (Demethylating)
   Formaldehyde + H+ + NADPH + 0.161722 prot_D3Z443 + Sarcosine → N,N-Dimethylglycine + H2O + NADP+  (cytoplasm)
   Genes: Pdpr

10. N, N-Dimethylglycine:Electron-Transfer Flavoprotein Oxidoreductase (Demethylating) (reversible)
   N,N-Dimethylglycine + H2O + NADP+ + 90.025 prot_Q5EBH4 → Formaldehyde + H+ + NADPH + Sarcosine  (cytoplasm)
   Genes: Dmgdh

11. N, N-Dimethylglycine:Electron-Transfer Flavoprotein Oxidoreductase (Demethylating)
   Formaldehyde + H+ + NADPH + 90.025 prot_Q5EBH4 + Sarcosine → N,N-Dimethylglycine + H2O + NADP+  (cytoplasm)
   Genes: Dmgdh

12. Betaine-homocysteine S-methyltransferase, EC 2.1.1.5
   Glycine Betaine + L-Homocysteine + 330.842 prot_O35490 → N,N-Dimethylglycine + L-Methionine  (cytoplasm)
   Genes: Bhmt

13. Choline dehydrogenase (FAD acceptor), mitochondrial, EC 1.1.99.1
   Choline [mitochondrion] + FAD [mitochondrion] + 0.113939 prot_Q8BJ64 [cytoplasm] → Betaine Aldehyde [mitochondrion] + FADH2 [mitochondrion]
   Genes: Chdh

14. Betaine-aldehyde dehydrogenase, mitochondrial, EC 1.2.1.8
   Betaine Aldehyde [mitochondrion] + H2O [mitochondrion] + NAD+ [mitochondrion] + 0.910841 prot_standard [cytoplasm] → Glycine Betaine [mitochondrion] + 2 H+ [mitochondrion] + NADH [mitochondrion]

15. Dimethylglycine dehydrogenase, mitochondrial
   N,N-Dimethylglycine [mitochondrion] + FAD [mitochondrion] + H2O [mitochondrion] + 90.025 prot_Q5EBH4 [cytoplasm] → FADH2 [mitochondrion] + Formaldehyde [mitochondrion] + Sarcosine [mitochondrion]
   Genes: Dmgdh

16. Glycolate oxidase, EC 1.1.3.15
   Glycolate + Oxygen + 0.365037 prot_Q3UEE8 → Glyoxylate + Hydrogen Peroxide  (cytoplasm)
   Genes: Hao1

17. Glycolate oxidase, EC 1.1.3.15
   Glycolate + Oxygen + 0.344311 prot_Q3UNU6 → Glyoxylate + Hydrogen Peroxide  (cytoplasm)
   Genes: Hao2

18. Homoserine kinase, EC 2.7.1.39
   ATP + L-Homoserine + 0.910841 prot_standard → ADP + H+ + O-Phosphonato-L-Homoserine  (cytoplasm)

19. Threonine synthase, EC 4.2.3.1
   H2O + O-Phosphonato-L-Homoserine + 1.22601 prot_Q8K395 → Orthophosphate + L-Threonine  (cytoplasm)
   Genes: Thnsl1

20. Threonine aldolase, EC 4.1.2.48, 4.1.2.5
   0.910841 prot_standard + L-Threonine → Acetaldehyde + Glycine  (cytoplasm)

21. Glycine hydroxymethyltransferase, reversible (reversible), EC 2.1.2.1
   Glycine + H2O + 5,10-Methylenetetrahydrofolate + 215.777 prot_G3UZZ9 → L-Serine + 5,6,7,8-Tetrahydrofolate  (cytoplasm)
   Genes: Shmt1

22. Glycine hydroxymethyltransferase, reversible, EC 2.1.2.1
   17.5141 prot_G3UZZ9 + L-Serine + 5,6,7,8-Tetrahydrofolate → Glycine + H2O + 5,10-Methylenetetrahydrofolate  (cytoplasm)
   Genes: Shmt1

23. Glycine N-methyltransferase, EC 2.1.1.156, 2.1.1.162, 2.1.1.20
   S-Adenosyl-L-Methionine + Glycine + 0.174668 prot_Q5I0T9 → S-Adenosyl-L-Homocysteine + H+ + Sarcosine  (cytoplasm)
   Genes: Gnmt

24. Formation of Hexanoyl-Glycine
   Glycine + Hexanoyl Coenzyme A (N-C6:0Coenzyme A) + 2.9599 prot_Q91XE0 → CoA + H+ + Hexanoyl-Glycine  (cytoplasm)
   Genes: Glyat

25. Formation of Suberyl-Glycine
   Glycine + 2.9599 prot_Q91XE0 + Suberyl Coenzyme A → CoA + H+ + Suberyl-Glycine  (cytoplasm)
   Genes: Glyat

26. L-Serine hydro-lyase, EC 4.3.1.17
   0.743194 prot_D3Z221 + L-Serine → 2-Aminoacrylic Acid + H2O  (cytoplasm)
   Genes: Sds

27. 2-Aminoacrylate hydrolysis, EC 4.3.1.17
   2-Aminoacrylic Acid + H2O + 0.0958961 prot_D3Z221 → Ammonium + Pyruvate  (cytoplasm)
   Genes: Sds

28. Serine-pyruvate aminotransferase, EC 2.6.1.51
   35.4259 prot_O35423 + Pyruvate + L-Serine → L-Alanine + 3-Hydroxypyruvate  (cytoplasm)
   Genes: Agxt

29. L-threonine deaminase, EC 4.3.1.19
   0.283122 prot_D3Z221 + L-Threonine → 2-Oxobutanoate + Ammonium  (cytoplasm)
   Genes: Sds

30. 2-Oxobutanoate dehydrogenase, cytosolic
   2-Oxobutanoate + CoA + NAD+ + 0.910841 prot_standard → CO2 + NADH + Propanoyl Coenzyme A  (cytoplasm)

31. L-threonine deaminase, EC 4.3.1.19
   1.74262 prot_D3Z0F6 + L-Threonine → 2-Oxobutanoate + Ammonium  (cytoplasm)
   Genes: Sdsl

32. Phosphoglycerate dehydrogenase, EC 1.1.1.95
   3-Phospho-D-Glycerate + NAD+ + 0.2822 prot_F6ZSB7 → 3-Phosphonatooxypyruvate + H+ + NADH  (cytoplasm)
   Genes: Phgdh

33. Phosphoserine transaminase, EC 2.6.1.52
   3-Phosphonatooxypyruvate + L-Glutamate + 4.48193 prot_Q3U6K9 → 2-Oxoglutarate + O-Phospho-L-Serine  (cytoplasm)
   Genes: Psat1

34. Phosphoserine phosphatase (L-serine), EC 3.1.3.3
   H2O + 1.91987 prot_A0A0J9YVH9 + O-Phospho-L-Serine → Orthophosphate + L-Serine  (cytoplasm)
   Genes: Psph

35. Sarcosine oxidase, peroxisomal, EC 1.5.3.1
   H2O [peroxisome] + Oxygen [peroxisome] + 0.120591 prot_Q3UEJ8 [cytoplasm] + Sarcosine [peroxisome] → Formaldehyde [peroxisome] + Glycine [peroxisome] + Hydrogen Peroxide [peroxisome]
   Genes: Pipox

36. Glycine oxidase, perixosomal, EC 1.4.3.19, 1.4.3.3
   Glycine [peroxisome] + H2O [peroxisome] + Oxygen [peroxisome] + 0.910841 prot_standard [cytoplasm] → Glyoxylate [peroxisome] + Hydrogen Peroxide [peroxisome] + Ammonium [peroxisome]

37. Serine-pyruvate aminotransferase (irreversible), peroxisomal, EC 2.6.1.51
   35.4259 prot_O35423 [cytoplasm] + Pyruvate [peroxisome] + L-Serine [peroxisome] → L-Alanine [peroxisome] + 3-Hydroxypyruvate [peroxisome]
   Genes: Agxt

38. Acetylation of Homoserine
   Acetyl Coenzyme A [mitochondrion] + L-Homoserine [mitochondrion] + 0.910841 prot_standard [cytoplasm] → Acetylhomoserine [mitochondrion] + CoA [mitochondrion] + H+ [mitochondrion]

39. 5 aminolevulinate synthase, EC 2.3.1.37
   Glycine [mitochondrion] + H+ [mitochondrion] + 19.551 prot_A2AFM0 [cytoplasm] + Succinyl Coenzyme A [mitochondrion] → 5-Amino-4-Oxopentanoate [mitochondrion] + CO2 [mitochondrion] + CoA [mitochondrion]
   Genes: Alas2

40. 5 aminolevulinate synthase, EC 2.3.1.37
   Glycine [mitochondrion] + H+ [mitochondrion] + 0.713231 prot_O88986 [cytoplasm] + Succinyl Coenzyme A [mitochondrion] → 5-Amino-4-Oxopentanoate [mitochondrion] + CO2 [mitochondrion] + CoA [mitochondrion]
   Genes: Gcat

41. 5 aminolevulinate synthase, EC 2.3.1.37
   Glycine [mitochondrion] + H+ [mitochondrion] + 21.4251 prot_A0A0R4J0X2 [cytoplasm] + Succinyl Coenzyme A [mitochondrion] → 5-Amino-4-Oxopentanoate [mitochondrion] + CO2 [mitochondrion] + CoA [mitochondrion]
   Genes: Alas1

42. L-2-amino-3-oxobutanoate decarboxylation, mitochondrial  (spontaneous), EC 1.1.1.381
   L-2-Amino-3-Oxobutanoic Acid + H+ → Ammonioacetone + CO2  (mitochondrion)

43. Glycine cleavage complex  lipoamide   mitochondrial, EC 1.4.4.2
   Glycine [mitochondrion] + H+ [mitochondrion] + Lipoamide [mitochondrion] + 0.0188362 prot_A2RSW6 [cytoplasm] + 0.0233689 prot_Q3TIE8 [cytoplasm] + 0.0484455 prot_Q8BJQ7 [cytoplasm] + 0.0079768 prot_Q91WK5 [cytoplasm] → S-Aminomethyldihydrolipoamide [mitochondrion] + CO2 [mitochondrion]
   Genes: Amt and Dld and Gldc and Gcsh

44. Glycine cleavage complex  lipoamide   mitochondrial (reversible), EC 1.4.4.2
   S-Aminomethyldihydrolipoamide [mitochondrion] + CO2 [mitochondrion] + 0.0135981 prot_A2RSW6 [cytoplasm] + 0.0168703 prot_Q3TIE8 [cytoplasm] + 0.0349734 prot_Q8BJQ7 [cytoplasm] + 0.00575856 prot_Q91WK5 [cytoplasm] → Glycine [mitochondrion] + H+ [mitochondrion] + Lipoamide [mitochondrion]
   Genes: Amt and Dld and Gldc and Gcsh

45. Glycine cleavage complex  lipoylprotein   mitochondrial, EC 1.4.4.2
   Glycine [mitochondrion] + H+ [mitochondrion] + Lipoylprotein [mitochondrion] + 0.0135981 prot_A2RSW6 [cytoplasm] + 0.0168703 prot_Q3TIE8 [cytoplasm] + 0.0349734 prot_Q8BJQ7 [cytoplasm] + 0.00575856 prot_Q91WK5 [cytoplasm] → S-Aminomethyldihydrolipoylprotein [mitochondrion] + CO2 [mitochondrion]
   Genes: Amt and Dld and Gldc and Gcsh

46. Glycine cleavage complex  lipoylprotein   mitochondrial (reversible), EC 1.4.4.2
   S-Aminomethyldihydrolipoylprotein [mitochondrion] + CO2 [mitochondrion] + 0.0135981 prot_A2RSW6 [cytoplasm] + 0.0168703 prot_Q3TIE8 [cytoplasm] + 0.0349734 prot_Q8BJQ7 [cytoplasm] + 0.00575856 prot_Q91WK5 [cytoplasm] → Glycine [mitochondrion] + H+ [mitochondrion] + Lipoylprotein [mitochondrion]
   Genes: Amt and Dld and Gldc and Gcsh

47. Glycine hydroxymethyltransferase  reversible  mitochondrial (reversible), EC 2.1.2.1
   Glycine [mitochondrion] + H2O [mitochondrion] + 5,10-Methylenetetrahydrofolate [mitochondrion] + 3.09772 prot_Q9CZN7 [cytoplasm] → L-Serine [mitochondrion] + 5,6,7,8-Tetrahydrofolate [mitochondrion]
   Genes: Shmt2

48. Glycine hydroxymethyltransferase  reversible  mitochondrial, EC 2.1.2.1
   1.03257 prot_Q9CZN7 [cytoplasm] + L-Serine [mitochondrion] + 5,6,7,8-Tetrahydrofolate [mitochondrion] → Glycine [mitochondrion] + H2O [mitochondrion] + 5,10-Methylenetetrahydrofolate [mitochondrion]
   Genes: Shmt2

49. Glycine hydroxymethyltransferase  reversible  mitochondrial (reversible), EC 2.1.2.1
   Glycine [mitochondrion] + H2O [mitochondrion] + 5,10-Methylenetetrahydrofolate [mitochondrion] + 215.777 prot_G3UZZ9 [cytoplasm] → L-Serine [mitochondrion] + 5,6,7,8-Tetrahydrofolate [mitochondrion]
   Genes: Shmt1

50. Glycine hydroxymethyltransferase  reversible  mitochondrial, EC 2.1.2.1
   17.5141 prot_G3UZZ9 [cytoplasm] + L-Serine [mitochondrion] + 5,6,7,8-Tetrahydrofolate [mitochondrion] → Glycine [mitochondrion] + H2O [mitochondrion] + 5,10-Methylenetetrahydrofolate [mitochondrion]
   Genes: Shmt1

51. Acetylation of Glycine
   Acetyl Coenzyme A [mitochondrion] + Glycine [mitochondrion] + 0.910841 prot_standard [cytoplasm] → Acetyl-Glycine [mitochondrion] + CoA [mitochondrion] + H+ [mitochondrion]

52. Glycine C-acetyltransferase, EC 2.3.1.29, 2.3.1.37
   Acetyl Coenzyme A [mitochondrion] + Glycine [mitochondrion] + 0.713231 prot_O88986 [cytoplasm] → L-2-Amino-3-Oxobutanoic Acid [mitochondrion] + CoA [mitochondrion]
   Genes: Gcat

53. Glycine C-acetyltransferase (reversible), EC 2.3.1.29, 2.3.1.37
   L-2-Amino-3-Oxobutanoic Acid [mitochondrion] + CoA [mitochondrion] + 0.713231 prot_O88986 [cytoplasm] → Acetyl Coenzyme A [mitochondrion] + Glycine [mitochondrion]
   Genes: Gcat

54. Acetylation of Threonine
   Acetyl Coenzyme A [mitochondrion] + 0.910841 prot_standard [cytoplasm] + L-Threonine [mitochondrion] → Acetyl-Threonine [mitochondrion] + CoA [mitochondrion] + H+ [mitochondrion]

55. Formation of Propionyl-Glycine
   Glycine [mitochondrion] + Propanoyl Coenzyme A [mitochondrion] + 2.9599 prot_Q91XE0 [cytoplasm] → CoA [mitochondrion] + H+ [mitochondrion] + Propionyl-Glycine [mitochondrion]
   Genes: Glyat

56. Formation of Propionyl-Glycine (reversible)
   CoA [mitochondrion] + H+ [mitochondrion] + Propionyl-Glycine [mitochondrion] + 0.631444 prot_Q91XE0 [cytoplasm] → Glycine [mitochondrion] + Propanoyl Coenzyme A [mitochondrion]
   Genes: Glyat

57. Glycine N-Acyltransferase
   3-Methylbut-2-Enoyl Coenzyme A [mitochondrion] + Glycine [mitochondrion] + 2.9599 prot_Q91XE0 [cytoplasm] → 3-Methylcrotonoylglycine [mitochondrion] + CoA [mitochondrion] + H+ [mitochondrion]
   Genes: Glyat

58. Glycine N-Acyltransferase (reversible)
   3-Methylcrotonoylglycine [mitochondrion] + CoA [mitochondrion] + H+ [mitochondrion] + 0.631444 prot_Q91XE0 [cytoplasm] → 3-Methylbut-2-Enoyl Coenzyme A [mitochondrion] + Glycine [mitochondrion]
   Genes: Glyat

59. Glycine N-Acyltransferase, EC 2.3.1.13
   Glycine [mitochondrion] + Isovaleryl Coenzyme A [mitochondrion] + 2.9599 prot_Q91XE0 [cytoplasm] → Isovalerylglycine [mitochondrion] + CoA [mitochondrion] + H+ [mitochondrion]
   Genes: Glyat

60. Glycine N-Acyltransferase (reversible), EC 2.3.1.13
   Isovalerylglycine [mitochondrion] + CoA [mitochondrion] + H+ [mitochondrion] + 0.631444 prot_Q91XE0 [cytoplasm] → Glycine [mitochondrion] + Isovaleryl Coenzyme A [mitochondrion]
   Genes: Glyat

61. Glycine N-Acyltransferase
   2-Methylbutanoyl Coenzyme A [mitochondrion] + Glycine [mitochondrion] + 2.9599 prot_Q91XE0 [cytoplasm] → 2-Methylbutyrylglycine [mitochondrion] + CoA [mitochondrion] + H+ [mitochondrion]
   Genes: Glyat

62. Glycine N-Acyltransferase (reversible)
   2-Methylbutyrylglycine [mitochondrion] + CoA [mitochondrion] + H+ [mitochondrion] + 0.631444 prot_Q91XE0 [cytoplasm] → 2-Methylbutanoyl Coenzyme A [mitochondrion] + Glycine [mitochondrion]
   Genes: Glyat

63. Glycine N-Acyltransferase
   Glycine [mitochondrion] + Isobutyryl Coenzyme A [mitochondrion] + 2.9599 prot_Q91XE0 [cytoplasm] → Isobutyrylglycine [mitochondrion] + CoA [mitochondrion] + H+ [mitochondrion]
   Genes: Glyat

64. Glycine N-Acyltransferase (reversible)
   Isobutyrylglycine [mitochondrion] + CoA [mitochondrion] + H+ [mitochondrion] + 0.631444 prot_Q91XE0 [cytoplasm] → Glycine [mitochondrion] + Isobutyryl Coenzyme A [mitochondrion]
   Genes: Glyat

65. Formation of Tiglylglycine
   2-Methylcrotonoyl Coenzyme A [mitochondrion] + Glycine [mitochondrion] + 2.9599 prot_Q91XE0 [cytoplasm] → CoA [mitochondrion] + H+ [mitochondrion] + Tiglyl Glycine [mitochondrion]
   Genes: Glyat

66. Formation of Tiglylglycine (reversible)
   CoA [mitochondrion] + H+ [mitochondrion] + 0.631444 prot_Q91XE0 [cytoplasm] + Tiglyl Glycine [mitochondrion] → 2-Methylcrotonoyl Coenzyme A [mitochondrion] + Glycine [mitochondrion]
   Genes: Glyat

67. L-threonine 3-dehydrogenase, mitochondrial (reversible), EC 1.1.1.103
   L-2-Amino-3-Oxobutanoic Acid [mitochondrion] + H+ [mitochondrion] + NADH [mitochondrion] + 0.243493 prot_Q8K3F7 [cytoplasm] → NAD+ [mitochondrion] + L-Threonine [mitochondrion]
   Genes: Tdh

68. L-threonine 3-dehydrogenase, mitochondrial, EC 1.1.1.103
   NAD+ [mitochondrion] + 0.243493 prot_Q8K3F7 [cytoplasm] + L-Threonine [mitochondrion] → L-2-Amino-3-Oxobutanoic Acid [mitochondrion] + H+ [mitochondrion] + NADH [mitochondrion]
   Genes: Tdh

69. Glycine cleavage system  lipoamide  irreversible  mitochondrial, EC 2.1.2.10
   S-Aminomethyldihydrolipoamide [mitochondrion] + 0.0135981 prot_A2RSW6 [cytoplasm] + 0.0168703 prot_Q3TIE8 [cytoplasm] + 0.0349734 prot_Q8BJQ7 [cytoplasm] + 0.00575856 prot_Q91WK5 [cytoplasm] + 5,6,7,8-Tetrahydrofolate [mitochondrion] → Dihydrolipoamide [mitochondrion] + 5,10-Methylenetetrahydrofolate [mitochondrion] + Ammonium [mitochondrion]
   Genes: Amt and Dld and Gldc and Gcsh

70. Glycine cleavage complex  lipoamide   mitochondrial, EC 1.8.1.4
   Dihydrolipoamide [mitochondrion] + NAD+ [mitochondrion] + 0.0135981 prot_A2RSW6 [cytoplasm] + 0.0168703 prot_Q3TIE8 [cytoplasm] + 0.0349734 prot_Q8BJQ7 [cytoplasm] + 0.00575856 prot_Q91WK5 [cytoplasm] → H+ [mitochondrion] + Lipoamide [mitochondrion] + NADH [mitochondrion]
   Genes: Amt and Dld and Gldc and Gcsh

71. Glycine cleavage complex  lipoamide   mitochondrial (reversible), EC 1.8.1.4
   H+ [mitochondrion] + Lipoamide [mitochondrion] + NADH [mitochondrion] + 0.0188362 prot_A2RSW6 [cytoplasm] + 0.0233689 prot_Q3TIE8 [cytoplasm] + 0.0484455 prot_Q8BJQ7 [cytoplasm] + 0.0079768 prot_Q91WK5 [cytoplasm] → Dihydrolipoamide [mitochondrion] + NAD+ [mitochondrion]
   Genes: Amt and Dld and Gldc and Gcsh

72. Glycine cleavage complex  lipoylprotein  irreversible  mitochondrial, EC 2.1.2.10
   S-Aminomethyldihydrolipoylprotein [mitochondrion] + 0.0135981 prot_A2RSW6 [cytoplasm] + 0.0168703 prot_Q3TIE8 [cytoplasm] + 0.0349734 prot_Q8BJQ7 [cytoplasm] + 0.00575856 prot_Q91WK5 [cytoplasm] + 5,6,7,8-Tetrahydrofolate [mitochondrion] → Dihydrolipolprotein [mitochondrion] + 5,10-Methylenetetrahydrofolate [mitochondrion] + Ammonium [mitochondrion]
   Genes: Amt and Dld and Gldc and Gcsh

73. Glycine cleavage complex  lipoylprotein   mitochondrial, EC 1.8.1.4
   Dihydrolipolprotein [mitochondrion] + NAD+ [mitochondrion] + 0.0135981 prot_A2RSW6 [cytoplasm] + 0.0168703 prot_Q3TIE8 [cytoplasm] + 0.0349734 prot_Q8BJQ7 [cytoplasm] + 0.00575856 prot_Q91WK5 [cytoplasm] → H+ [mitochondrion] + Lipoylprotein [mitochondrion] + NADH [mitochondrion]
   Genes: Amt and Dld and Gldc and Gcsh

74. Glycine cleavage complex  lipoylprotein   mitochondrial (reversible), EC 1.8.1.4
   H+ [mitochondrion] + Lipoylprotein [mitochondrion] + NADH [mitochondrion] + 0.0135981 prot_A2RSW6 [cytoplasm] + 0.0168703 prot_Q3TIE8 [cytoplasm] + 0.0349734 prot_Q8BJQ7 [cytoplasm] + 0.00575856 prot_Q91WK5 [cytoplasm] → Dihydrolipolprotein [mitochondrion] + NAD+ [mitochondrion]
   Genes: Amt and Dld and Gldc and Gcsh

Subsystem: Glycine, serine, alanine, and threonine metabolism